Pathway: O-Antigen repeat unit biosynthesis - Staphylococcus aureus subsp. aureus Mu3 (MRSA/hetero-VISA)
KEGG pathway saw00542
Organism: Staphylococcus aureus subsp. aureus Mu3 (MRSA/hetero-VISA) (Prokaryotes > Bacteria > Bacilli > Staphylococcus)
Derived from the reference map by orthology, which does not show that the pathway is active here.
Class: Metabolism > Glycan biosynthesis and metabolism

O-antigen is a repetitive glycan polymer synthesized as the most variable part in the lipopolysaccharide (LPS) biosynthesis (map00541). Structural diversity of O-antigen repeat units results from genetic diversity as summarized here for completely sequenced Escherichia coli genomes, many of which are for pathogenic strains.

## Genes
  llm (SAHV_0744): lipophilic protein affecting bacterial lysis rate and methicillin resistance level [K02851; EC 2.7.8.33, 2.7.8.35]
